Cardiolipin Biosynthesis CL(14:0/i-15:0/i-22:0/23:0) (SMP0203569)

Organism: Homo sapiens
Category: Metabolite Pathway / Metabolic

Description:
Cardiolipin (CL) is an important component of the inner mitochondrial membrane where it constitutes about 20% of the total lipid composition. It is essential for the optimal function of numerous enzymes that are involved in mitochondrial energy metabolism (Wikipedia). Cardiolipin biosynthesis occurs mainly in the mitochondria, but there also exists an alternative synthesis route for CDP-diacylglycerol that takes place in the endoplasmic reticulum. This second route may supplement this pathway. All membrane-localized enzymes are coloured dark green in the image. First, dihydroxyacetone phosphate (or glycerone phosphate) from glycolysis is used by the cytosolic enzyme glycerol-3-phosphate dehydrogenase [NAD(+)] to synthesize sn-glycerol 3-phosphate. Second, the mitochondrial outer membrane enzyme glycerol-3-phosphate acyltransferase esterifies an acyl-group to the sn-1 position of sn-glycerol 3-phosphate to form 1-acyl-sn-glycerol 3-phosphate (lysophosphatidic acid or LPA). Third, the enzyme 1-acyl-sn-glycerol-3-phosphate acyltransferase converts LPA into phosphatidic acid (PA or 1,2-diacyl-sn-glycerol 3-phosphate) by esterifying an acyl-group to the sn-2 position of the glycerol backbone. PA is then transferred to the inner mitochondrial membrane to continue cardiolipin synthesis. Fourth, magnesium-dependent phosphatidate cytidylyltransferase catalyzes the conversion of PA into CDP-diacylglycerol. Fifth, CDP-diacylglycerol--glycerol-3-phosphate 3-phosphatidyltransferase synthesizes phosphatidylglycerophosphate (PGP). Sixth, phosphatidylglycerophosphatase and protein-tyrosine phosphatase dephosphorylates PGP to form phosphatidylglycerol (PG). Last, cardiolipin synthase catalyzes the synthesis of cardiolipin by transferring a phosphatidyl group from a second CDP-diacylglycerol to PG. It requires a divalent metal cation cofactor.

Proteins:
Glycerol-3-phosphate dehydrogenase [NAD(+)], cytoplasmic (GPD1, P21695); 1-Acyl-sn-glycerol-3-phosphate acyltransferase epsilon (AGPAT5, Q9NUQ2); Phosphatidate cytidylyltransferase 2 (CDS2, O95674); CDP-diacylglycerol--glycerol-3-phosphate 3-phosphatidyltransferase, mitochondrial (PGS1, Q32NB8); Phosphatidylglycerophosphatase and protein-tyrosine phosphatase 1 (PTPMT1, Q8WUK0); Glycerol-3-phosphate acyltransferase

Genes in the diagram:
GPAM

Metabolites:
Coenzyme A; Cytidine monophosphate; Cytidine triphosphate; Dihydroxyacetone phosphate; Glycerol 3-phosphate; Hydrogen Ion; Isopentadecanoyl-CoA; LysoPA(14:0/0:0); NAD; NADH; PA(14:0/i-15:0); PG(16:0/16:0); Phosphate; Pyrophosphate; Tetradecanoyl-CoA ; Water

Reactions among these elements:
1. Dihydroxyacetone phosphate + NADH => Glycerol 3-phosphate + NAD; catalyst: Glycerol-3-phosphate dehydrogenase [NAD(+)], cytoplasmic (GPD1)
2. Tetradecanoyl-CoA  + Glycerol 3-phosphate => Coenzyme A + LysoPA(14:0/0:0); catalyst: Glycerol-3-phosphate acyltransferase (GPAM), glycerol-3-phosphate acyltransferase

References:
PMID 16678169, PMID 21173190, PMID 22409430, PMID 18238778, PMID 24549054, PMID 7772607, PMID 14702039, PMID 17974005